bin15.mdl (vicru93/Community-scale-metabolic-modelling-in-AD): Transport, Outer Membrane Porin
Organism: an organism or community that the file does not name
4 reactions and 1 gene.
The model file names no subsystems; reactions are grouped by the subsystem or pathway that their identifiers have in BiGG, VMH, KEGG or MetaCyc, so a group may be only a fragment of its pathway.

1. Potassium uptake, EC 1.A.1.-.-
   K+ [extracellular space] ⇌ K+ [cytosol]
   Genes: bin15.fa_assembly.RAST.CDS.1251
   MetaNetX MNXR100950

2. ethanol transport via diffusion (extracellular to periplasm)
   Ethanol [cytosol] ⇌ Ethanol [extracellular space]
   MetaNetX MNXR97980

3. sulfite transport via diffusion (extracellular to periplasm)
   Sulfite [cytosol] ⇌ Sulfite [extracellular space]
   MetaNetX MNXR104460

4. thiosulfate transport via diffusion (extracellular to periplasm)
   H2S2O3 [cytosol] ⇌ H2S2O3 [extracellular space]
   MetaNetX MNXR104966